One subsystem of AGORA 1.03 Bacteroides sp. 3_1_23, a genome-scale metabolic model of Bacteroides sp. 3_1_23: 14 reactions and 17 genes.

- ATP + 5-Phospho-alpha-D-ribose 1-diphosphate -> Diphosphate + 1-(5-Phosphoribosyl)-ATP in the cytosol. ATP phosphoribosyltransferase (EC 2.4.2.17), encoded by 457390.3.peg.997.
- H2O + 1-(5-Phosphoribosyl)-ATP -> H+ + Diphosphate + 1-(5-Phosphoribosyl)-AMP in the cytosol. phosphoribosyl-ATP pyrophosphatase (EC 3.6.1.31), encoded by 457390.3.peg.1249.
- H2O + 1-(5-Phosphoribosyl)-AMP -> 1-(5-Phosphoribosyl)-5-[(5-phosphoribosylamino)methylideneamino]imidazole-4-carboxamide in the cytosol. phosphoribosyl-AMP cyclohydrolase (EC 3.5.4.19), encoded by 457390.3.peg.1249.
- 1-(5-Phosphoribosyl)-5-[(5-phosphoribosylamino)methylideneamino]imidazole-4-carboxamide <-> 5-[(5-phospho-1-deoxyribulos-1-ylamino)methylideneamino]-1-(5-phosphoribosyl)imidazole-4-carboxamide in the cytosol. 1-(5-phosphoribosyl)-5-[(5-phosphoribosylamino)methylideneamino)imidazole-4-carboxamide isomerase (EC 5.3.1.16), encoded by 457390.3.peg.1251.
- L-glutamine + 5-[(5-phospho-1-deoxyribulos-1-ylamino)methylideneamino]-1-(5-phosphoribosyl)imidazole-4-carboxamide -> 5-Amino-1-(5-Phospho-D-ribosyl)imidazole-4-carboxamide + D-erythro-1-(Imidazol-4-yl)glycerol 3-phosphate + L-glutamate(1-) + H+ in the cytosol. Imidazole-glycerol-3-phosphate synthase (EC 2.4.2.-, 4.1.3.-, 4.3.2.), encoded by 457390.3.peg.1252 or 457390.3.peg.3172 or 457390.3.peg.4409.
- D-erythro-1-(Imidazol-4-yl)glycerol 3-phosphate -> H2O + 3-(Imidazol-4-yl)-2-oxopropyl phosphate in the cytosol. imidazoleglycerol-phosphate dehydratase (EC 4.2.1.19), encoded by 457390.3.peg.994.
- 2-Oxoglutarate + L-Histidinol phosphate <-> L-glutamate(1-) + 3-(Imidazol-4-yl)-2-oxopropyl phosphate in the cytosol. Histidinol-phosphate aminotransferase (EC 2.6.1.9), encoded by 457390.3.peg.2518 or 457390.3.peg.995.
- H2O + L-Histidinol phosphate -> L-Histidinol + phosphate in the cytosol. histidinol-phosphatase (EC 3.1.3.15), encoded by 457390.3.peg.1459 or 457390.3.peg.4401 or 457390.3.peg.994.
- H2O + L-Histidinol + 2 NAD+ -> 3 H+ + L-histidine + 2 NADH in the cytosol. histidinol dehydrogenase (EC 1.1.1.23), encoded by 457390.3.peg.996.
- L-histidine -> Ammonium + Urocanate in the cytosol. Histidase, encoded by 457390.3.peg.4077 or 457390.3.peg.625.
- H2O + Urocanate -> 4-Imidazolone-5-propanoate in the cytosol. Urocanase (EC 4.2.1.49), encoded by 457390.3.peg.629 and 457390.3.peg.630.
- 4-Imidazolone-5-propanoate + H2O -> N-Formimidoyl-L-glutamate + H+ in the cytosol. Imidazolonepropionase (EC 3.5.2, 3.5.2.7), encoded by 457390.3.peg.627.
- L-Histidinol + NAD+ <-> H+ + L-Histidinal + NADH in the cytosol. L-histidinol:NAD+ oxidoreductase, encoded by 457390.3.peg.996.
- H2O + L-Histidinal + NAD+ -> 2 H+ + L-histidine + NADH in the cytosol. L-histidinal:NAD+ oxidoreductase, encoded by 457390.3.peg.996.

Subsystem: Histidine metabolism